One subsystem of AGORA2 Clostridiaceae nov ERR2230154, a genome-scale metabolic model of Clostridiaceae nov ERR2230154, version 2.01: 130 reactions and 110 genes.

- ATP + H2O -> ADP + H+ + phosphate in the cytosol. Demand for ATP, Cytosolic, no gene assigned.
- -> DNA replication in the cytosol. DNA replication, encoded by ERR2230154.contigs.RAST.CDS.2070 and unknown gene and ERR2230154.contigs.RAST.CDS.166 and ERR2230154.contigs.RAST.CDS.3355 and (ERR2230154.contigs.RAST.CDS.314 or ERR2230154.contigs.RAST.CDS.2905 or ERR2230154.contigs.RAST.CDS.220 or ERR2230154.contigs.RAST.CDS.66) and (ERR2230154.contigs.RAST.CDS.3322 or ERR2230154.contigs.RAST.CDS.388 or ERR2230154.contigs.RAST.CDS.287) and unknown gene and ERR2230154.contigs.RAST.CDS.1222 and ERR2230154.contigs.RAST.CDS.2784 and (ERR2230154.contigs.RAST.CDS.1387 or ERR2230154.contigs.RAST.CDS.1477) and ERR2230154.contigs.RAST.CDS.2785 and (ERR2230154.contigs.RAST.CDS.2084 or ERR2230154.contigs.RAST.CDS.1740) and unknown gene and ERR2230154.contigs.RAST.CDS.167 and ERR2230154.contigs.RAST.CDS.3457 and ERR2230154.contigs.RAST.CDS.240 and ERR2230154.contigs.RAST.CDS.197 and ERR2230154.contigs.RAST.CDS.3456 and ERR2230154.contigs.RAST.CDS.244 and ERR2230154.contigs.RAST.CDS.245 and ERR2230154.contigs.RAST.CDS.111 and ERR2230154.contigs.RAST.CDS.239 and ERR2230154.contigs.RAST.CDS.2041.
- -> Protein biosynthesis in the cytosol. Protein biosynthesis, encoded by ERR2230154.contigs.RAST.CDS.808 and ERR2230154.contigs.RAST.CDS.1591 and ERR2230154.contigs.RAST.CDS.216 and ERR2230154.contigs.RAST.CDS.820 and ERR2230154.contigs.RAST.CDS.238 and ERR2230154.contigs.RAST.CDS.799 and ERR2230154.contigs.RAST.CDS.827 and ERR2230154.contigs.RAST.CDS.2891 and ERR2230154.contigs.RAST.CDS.805 and ERR2230154.contigs.RAST.CDS.792 and ERR2230154.contigs.RAST.CDS.1086 and ERR2230154.contigs.RAST.CDS.1163 and ERR2230154.contigs.RAST.CDS.801 and ERR2230154.contigs.RAST.CDS.1622 and ERR2230154.contigs.RAST.CDS.2886 and ERR2230154.contigs.RAST.CDS.3354 and ERR2230154.contigs.RAST.CDS.1148 and ERR2230154.contigs.RAST.CDS.791 and ERR2230154.contigs.RAST.CDS.806 and ERR2230154.contigs.RAST.CDS.1195 and ERR2230154.contigs.RAST.CDS.48 and ERR2230154.contigs.RAST.CDS.52 and ERR2230154.contigs.RAST.CDS.819 and ERR2230154.contigs.RAST.CDS.811 and ERR2230154.contigs.RAST.CDS.51 and unknown gene and ERR2230154.contigs.RAST.CDS.53 and ERR2230154.contigs.RAST.CDS.817 and ERR2230154.contigs.RAST.CDS.2105 and ERR2230154.contigs.RAST.CDS.219 and unknown gene and ERR2230154.contigs.RAST.CDS.803 and ERR2230154.contigs.RAST.CDS.3246 and ERR2230154.contigs.RAST.CDS.2890 and ERR2230154.contigs.RAST.CDS.810 and ERR2230154.contigs.RAST.CDS.2086 and unknown gene and ERR2230154.contigs.RAST.CDS.132 and ERR2230154.contigs.RAST.CDS.3245 and ERR2230154.contigs.RAST.CDS.818 and ERR2230154.contigs.RAST.CDS.84 and ERR2230154.contigs.RAST.CDS.611 and ERR2230154.contigs.RAST.CDS.798 and ERR2230154.contigs.RAST.CDS.91 and ERR2230154.contigs.RAST.CDS.795 and ERR2230154.contigs.RAST.CDS.2594 and ERR2230154.contigs.RAST.CDS.807 and (ERR2230154.contigs.RAST.CDS.1600 or ERR2230154.contigs.RAST.CDS.1051) and ERR2230154.contigs.RAST.CDS.2078 and ERR2230154.contigs.RAST.CDS.2064 and ERR2230154.contigs.RAST.CDS.800 and ERR2230154.contigs.RAST.CDS.802 and ERR2230154.contigs.RAST.CDS.2942 and ERR2230154.contigs.RAST.CDS.3337 and ERR2230154.contigs.RAST.CDS.804 and ERR2230154.contigs.RAST.CDS.2074 and unknown gene and ERR2230154.contigs.RAST.CDS.2222 and ERR2230154.contigs.RAST.CDS.822 and ERR2230154.contigs.RAST.CDS.797 and ERR2230154.contigs.RAST.CDS.828 and ERR2230154.contigs.RAST.CDS.809 and ERR2230154.contigs.RAST.CDS.221 and ERR2230154.contigs.RAST.CDS.1997 and ERR2230154.contigs.RAST.CDS.160 and unknown genes and ERR2230154.contigs.RAST.CDS.2052 and ERR2230154.contigs.RAST.CDS.2592 and ERR2230154.contigs.RAST.CDS.793 and ERR2230154.contigs.RAST.CDS.57 and ERR2230154.contigs.RAST.CDS.796 and (ERR2230154.contigs.RAST.CDS.1673 or ERR2230154.contigs.RAST.CDS.1528) and ERR2230154.contigs.RAST.CDS.47 and ERR2230154.contigs.RAST.CDS.2885 and ERR2230154.contigs.RAST.CDS.794 and ERR2230154.contigs.RAST.CDS.2043.
- -> RNA transcription in the cytosol. RNA transcription, encoded by ERR2230154.contigs.RAST.CDS.49 and unknown gene and (ERR2230154.contigs.RAST.CDS.3273 or ERR2230154.contigs.RAST.CDS.3321) and ERR2230154.contigs.RAST.CDS.2077 and unknown gene and ERR2230154.contigs.RAST.CDS.821 and ERR2230154.contigs.RAST.CDS.2067 and ERR2230154.contigs.RAST.CDS.237 and ERR2230154.contigs.RAST.CDS.2097 and ERR2230154.contigs.RAST.CDS.1091 and ERR2230154.contigs.RAST.CDS.50 and unknown genes.
Boundary reactions, cytosol, leaves the system: 4-Hydroxy-benzyl alcohol; 5-deoxyribose; Hydroquinone.
Boundary reactions, cytosol, both ways: 4,5-dihydroxy-2,3-pentanedione; Produced biomass; Peptidoglycan polymer (n-1 subunits).
Boundary reactions, extracellular space, both ways: 1,2-Diacyl-sn-glycerol (dioctadecanoyl, n-C18:0); 1,5-Diaminopentane; meso-2,6-Diaminoheptanedioate; 2-Dehydro-3-deoxy-D-gluconate; L-cysteate(1-); Acetate; Acetaldehyde; N-acetyl-D-glucosamine; Adenosylcobalamin; D-alanine; L-alanine; L-alanyl-L-aspartate; L-alanyl-L-glutamine; L-alanyl-L-glutamate; L-alanylglycine; L-alanyl-L-histidine; L-alanyl-L-leucine; L-alanyl-L-threonine; Allantoin; Arbutin; L-arginine; L-aspartate; Biotin; butanesulfonate; calcium(2+); Cob(I)alamin; Cob(II)alamin; Cadmium; cellobiose; L-cysteinylglycine; Chloride; Carbon dioxide; Co2+; chromate; cytosine; Cu2+; Ethanolamine; ethanesulfonate; Ethanol; Fe2+; Fe3+; Ferrichrome; Formate; D-Fructose; Fumarate; D-Galactose; galactitol; D-Glucosamine; glycolaldehyde; D-glucose; L-glutamine; L-glutamate; Glycyl-L-asparagine; Glycyl-L-aspartate; glycine betaine; Glycerol 3-phosphate; Gly-Cys; Glycyl-L-glutamine; Glycyl-L-glutamate; Glycylleucine; Glycyl-L-methionine; Glycylphenylalanine; Glycylproline; Glycyl-L-tyrosine; proton; Water; hexanesulfonate; Hg2+; Hypoxanthine; L-isoleucine; Isethionic acid; potassium; L-leucine; L-lysine; Maltose; Maltohexaose; maltotriose; D-Mannose; D-Methionine; L-methionine; L-methionyl-L-alanine; L-methionine-R-sulfoxide; L-Methionine Sulfoxide; magnesium; Mn2+; D-Mannitol; 3-(n-Morpholino)Propanesulfonic Acid; Menaquinone 7; methanesulfonate; Sodium; Nicotinate; Ammonium; Nitrate; O2; Ornithine; Lead; L-phenylalanine; Protoheme; hydrogenphosphate; L-proline; Putrescine; Riboflavin; Salicin; D-glucitol; L-serine; Siroheme; sulfate; Spermidine; Succinate; Sucrose; sulfoacetate; Taurine; Thiamin; Trehalose; L-tryptophan; L-tyrosine; uracil; L-valine; Xanthine; Zinc.

Subsystem: Exchange/demand reaction